Aminobenzoate degradation in Bacillus cereus W
Subsystem of AGORA2 Bacillus cereus W, a genome-scale metabolic model of Bacillus cereus W, version 2.01. It holds 5 reactions and 12 genes.

1. 4 hydroxybenzoate carboxy lyase phenol forming (4HBZCL)
   4-hydroxybenzoate + proton <=> Carbon dioxide + Phenol  (cytosol)
   Genes: BCW_RS12250
   MetaNetX MNXR7063

2. Aryl dialkyl phosphate hydrolase (ADAPH)
   Aryl dialkyl phosphate + Water <=> Dialkyl phosphate + proton + Phenol  (cytosol)
   Genes: WP_000687376.1 or BCW_RS17705

3. 4-Nitrophenyl phosphate phosphohydrolase (4NTPPH2), EC 3.1.3.1, 3.1.3.2, 3.1.3.41
   4-nitrophenyl phosphate(2-) + Water => proton + hydrogenphosphate + 4-Hydroxynitrobenzene, p-Nitrophenol  (cytosol)
   Genes: BCW_RS12290 or WP_000418933.1 or WP_000435019.1 or WP_000434857.1 or WP_000454750.1 or WP_000714928.1 or WP_001984204.1
   MetaNetX MNXR6332

4. Acylamide aminohydrolase (BZAMAH), EC 3.5.1.4
   Benzamide + Water => benzoate + Ammonium  (cytosol)
   Genes: BCW_RS14855
   MetaNetX MNXR93869

5. Digallate acylhydrolase (DGLTAH)
   Digallate + Water <=> 2 Gallate + proton  (cytosol)
   Genes: WP_001982184.1